Cardiolipin Biosynthesis CL(10:0/10:0/23:1(11Z)/27:0) (SMP0002899, PW003697)

Organism: Saccharomyces cerevisiae
Category: Metabolite Pathway / Metabolic

Reactions and transport:
1. Hydrogen Ion + Glycerone phosphate + NADPH => NADP + Glycerol 3-phosphate
2. (2E)-Hexadecenoyl-CoA + Glycerol 3-phosphate => Coenzyme A + 1-palmitoylglycerol 3-phosphate; catalysed by Glycerol-3-phosphate O-acyltransferase (GPT2, SCT1)
3. Palmityl-CoA + 1-palmitoylglycerol 3-phosphate => Coenzyme A + PA(10:0/10:0); catalysed by oleoyl-CoA: lysophosphatidate acyltransferase (LOA1, ALE1, TGL4, SLC1, TGL5)
4. Transport: PA(10:0/10:0) [Mitochondrial Outer Membrane] => PA(10:0/10:0) [Inner Membrane]; transporter: Ups1/Mdm35p heterodimer (UPS1, MDM35)
5. Transport: PA(10:0/10:0) [Endoplasmic Reticulum] => PA(10:0/10:0) [Mitochondrial Outer Membrane]; transporter: ERMES COMPLEX (MMM1, MDM12, MDM10, MDM34)
6. Cytidine triphosphate + Hydrogen Ion + PA(10:0/10:0) => CDP-DG(10:0/10:0) + Pyrophosphate; catalysed by Phosphatidate cytidylyltransferase (CDS1, TAM41); EC 2.7.7.41
7. CDP-DG(10:0/10:0) + Glycerol 3-phosphate => Cytidine monophosphate + PGP(10:0/10:0) + Hydrogen Ion; catalysed by CDP-diacylglycerol--glycerol-3-phosphate 3-phosphatidyltransferase (PGS1); EC 2.7.8.5
8. PGP(10:0/10:0) + Water => PG(10:0/10:0) + Phosphate; catalysed by Phosphatidylglycerophosphatase GEP4, mitochondrial (GEP4); EC 3.1.3.27
9. PG(10:0/10:0) + CDP-DG(23:1(11Z)/27:0) => Cytidine monophosphate + Hydrogen Ion + CL(10:0/10:0/23:1(11Z)/27:0); catalysed by Cardiolipin synthase (CMP-forming) (CRD1); EC 2.7.8.41
10. CL(10:0/10:0/23:1(11Z)/27:0) => CL(10:0/10:0/23:1(11Z)/27:0) (the change is not specified)
11. CL(10:0/10:0/23:1(11Z)/27:0) => 1-MLCL(0:0/16:0/16:0/16:0); catalysed by lipase Cldp1 (CENPK1137D_3078)
12. 1-MLCL(0:0/16:0/16:0/16:0) => 2-MLCL(16:0/16:0/16:0/0:0)
13. 2-MLCL(16:0/16:0/16:0/0:0) => 2-MLCL(16:0/16:0/16:0/0:0) (the change is not specified)
14. 2-MLCL(16:0/16:0/16:0/0:0) => CL(10:0/10:0/23:1(11Z)/27:0); catalysed by transacylase Taz1p (CENPK1137D_1833)

Proteins:
Glycerol-3-phosphate O-acyltransferase 2 (GPT2, P36148); Glycerol-3-phosphate O-acyltransferase 1 (SCT1, P32784); acyl-CoA:lyso-phospholipid acyltransferase (ALE1, Q08548); Probable 1-acyl-sn-glycerol-3-phosphate acyltransferase (SLC1, P33333); Lipase 4 (TGL4, P36165); Lysophosphatidic acid:oleoyl-CoA acyltransferase 1 (LOA1, Q06508); Lipase 5 (TGL5, Q12043); CDP-diacylglycerol--glycerol-3-phosphate 3-phosphatidyltransferase (PGS1, P25578); Phosphatidate cytidylyltransferase, mitochondrial (TAM41, P53230); Phosphatidylglycerophosphatase GEP4, mitochondrial (GEP4, P38812); Protein UPS1, mitochondrial (UPS1, Q05776); Mitochondrial distribution and morphology protein 34 (MDM34, P53083); Phosphatidate cytidylyltransferase (CDS1, P38221); Mitochondrial distribution and morphology protein 35 (MDM35, O60200); Maintenance of mitochondrial morphology protein 1 (MMM1, P41800); Mitochondrial distribution and morphology protein 10 (MDM10, P18409); Mitochondrial distribution and morphology protein 12 (MDM12, Q92328); Cardiolipin synthase (CMP-forming) (CRD1, Q07560); lipase Cldp1 (CENPK1137D_3078, N1P9W4); transacylase Taz1p (CENPK1137D_1833, N1NWI7)

Metabolites:
(2E)-Hexadecenoyl-CoA; 1-MLCL(0:0/16:0/16:0/16:0); 1-palmitoylglycerol 3-phosphate; 2-MLCL(16:0/16:0/16:0/0:0); CDP-DG(10:0/10:0); CDP-DG(23:1(11Z)/27:0); CL(10:0/10:0/23:1(11Z)/27:0); Coenzyme A; Cytidine monophosphate; Cytidine triphosphate; Glycerol 3-phosphate; Glycerone phosphate; Hydrogen Ion; NADP; NADPH; PA(10:0/10:0); PG(10:0/10:0); PGP(10:0/10:0); Palmityl-CoA; Phosphate; Pyrophosphate; Water

Summary:
The biosynthesis of cardiolipin (CL) begins in the endoplasmic reticulum. Glycerone phosphate interacts with an NADPH resulting in the release of NADP and glycerol 3-phosphate. Glycerol 3-phosphate reacts with glycerol-3-phosphate O-acyltransferase resulting in the release of 1-acyl-sn-glycerol 3-phosphate (lysophosphatidic acid or LysoPA). The resulting compound reacts with an acyl-CoA via lysophosphatidate acyltransferase, resulting in the release of a phosphatidic acid (PA or 1,2-diacyl-sn-glycerol 3-phosphate). Phosphatidic acid is transported to the mitochondrial outer membrane. Once in, it gets transported into the mitochondrial inner membrane. The phosphatidic acid reacts with cytidine triphosphate through a phosphatidate cytidyltransferase resulting in the release of a CDP-diacylglycerol (CDP-DG). The resulting compound reacts with a glycerol 3-phosphate through a CDP-diacylglycerol-glycerol-3-phosphate 3-phosphatidyltransferase resulting in the release of cytidine monophosphate and phosphatidylglycerophosphate (PGP). PGP reacts with phosphatidylglycerophosphatase GEP4 resulting in the release of phosphatidylglycerol (PG). PG reacts with a CDP-DG through a cardiolipin synthase resulting in the release of CL and cytidine monophosphate. Cardiolipin remodelling begins with the removal of an acyl chain to form 1-monolysocardiolipin (1-MLCL) via the lipase Cld1p. This is followed by the enzyme Taz1p transferring an acyl chain from a phospholipid (e.g. phosphatidylcholine) to reform cardiolipin.

References:
PMID 8196651, PMID 7961476, PMID 15210723, PMID 7476212, PMID 8789261, PMID 9169874, PMID 11544256, PMID 8196765, PMID 24374639, PMID 7608137, PMID 1332308, PMID 8972579, PMID 8203164